miBC2022_Anaerotardibacter_muris_CLA_AA_M13-draft (thh32/MiMiC2): methylerythritol phosphate pathway II
Organism: an organism or community that the file does not name
8 reactions and 5 genes.

1. 1-Deoxy-D-xylulose-5-phosphate pyruvate-lyase (carboxylating), EC 2.2.1.7, 4.1.3.37
   Pyruvate + H+ + Glyceraldehyde3-phosphate → CO2 + 1-deoxy-D-xylulose5-phosphate  (cytosol)
   Genes: NODE_3_length_236490_cov_50.923722_236005_234143
   KEGG R05636; MetaNetX MNXR97831

2. 1-Deoxy-D-xylulose-5-phosphate isomeroreductase, EC 1.1.1.267
   NADP + 2-C-methyl-D-erythritol4-phosphate ⇌ H+ + NADPH + 1-deoxy-D-xylulose5-phosphate  (cytosol)
   Genes: NODE_1_length_475860_cov_74.251346_154830_153730
   KEGG R05688; MetaNetX MNXR97830

3. (E)-4-hydroxy-3-methylbut-2-en-1-yl-diphosphate:protein-disulfide, EC 1.17.7.1, 1.17.4.3
   2-C-methyl-D-erythritol2-4-cyclodiphosphate + Protein dithiol → H2O + 1-Hydroxy-2-methyl-2-butenyl 4-diphosphate + Protein disulfide  (cytosol)
   Genes: NODE_1_length_475860_cov_74.251346_152208_151168

4. isopentenyl-diphosphate:NAD(P)+ oxidoreductase, EC 1.17.7.4, 1.17.1.2
   H+ + NADPH + 1-Hydroxy-2-methyl-2-butenyl 4-diphosphate → H2O + NADP + Isopentenyldiphosphate  (cytosol)
   Genes: NODE_4_length_184267_cov_51.118079_18296_17472

5. dimethyallyl diphosphate:NADP+ oxidoreductase, EC 1.17.7.4, 1.17.1.2
   H+ + NADPH + 1-Hydroxy-2-methyl-2-butenyl 4-diphosphate → H2O + NADP + DMAPP  (cytosol)
   Genes: NODE_4_length_184267_cov_51.118079_18296_17472

6. 1-hydroxy-2-methyl-2-(E)-butenyl 4-diphosphate reductase (dmpp), EC 1.17.7.4, 1.17.1.2
   H2O + NAD + DMAPP → H+ + NADH + 1-Hydroxy-2-methyl-2-butenyl 4-diphosphate  (cytosol)
   Genes: NODE_4_length_184267_cov_51.118079_18296_17472

7. isopentenyl-diphosphate:NAD+ oxidoreductase, EC 1.17.7.4, 1.17.1.2
   H+ + NADH + 1-Hydroxy-2-methyl-2-butenyl 4-diphosphate → H2O + NAD + Isopentenyldiphosphate  (cytosol)
   Genes: NODE_4_length_184267_cov_51.118079_18296_17472

8. (E)-4-hydroxy-3-methylbut-2-enyl-diphosphate synthase, EC 1.17.7.3
   2 H+ + 2-C-methyl-D-erythritol2-4-cyclodiphosphate + 2 Reducedferredoxin → H2O + 1-Hydroxy-2-methyl-2-butenyl 4-diphosphate + 2 Oxidizedferredoxin  (cytosol)
   Genes: NODE_1_length_475860_cov_74.251346_152205_151165